One subsystem of SRR22360832_bin.28 (ParkinsonLab/Chicken_microbiome), a genome-scale metabolic model of an organism or community that the file does not name: 3 reactions and 1 gene.

1. 3-Oxopropanoate:NAD+ oxidoreductase (decarboxylating, CoA-acetylating), EC 1.2.1.18
   NAD + CoA + 3-Oxopropanoate -> CO2 + Acetyl-CoA + NADH  (cytosol)
   Genes: k141_211720_6733_7974

2. 3-Oxopropanoate:NADP+ oxidoreductase (decarboxylating, CoA-acetylating), EC 1.2.1.18
   CoA + NADP + 3-Oxopropanoate -> CO2 + Acetyl-CoA + NADPH  (cytosol)
   Genes: k141_211720_6733_7974

3. 3-oxopropanoate:NADP+ oxidoreductase (CoA-malonylating), EC 1.2.1.18
   CoA + NADP + 3-Oxopropanoate <-> H+ + NADPH + Malonyl-CoA  (cytosol)
   Genes: k141_211720_6733_7974

Subsystem: beta-alanine degradation II